Organism: Mus musculus
Category: Metabolic

Summary
A triglyceride (TG, triacylglycerol, TAG, or triacylglyceride) is an ester derived from glycerol and three fatty acids. Triglycerides are the main constituents of body fat in humans and other animals, as well as vegetable fat. They are also present in the blood to enable the bidirectional transference of adipose fat and blood glucose from the liver, and are a major component of human skin oils (Wikipedia). De novo biosynthesis of triglycerides is also known as the phosphatidic acid pathway, and it is mainly associated with the liver and adipose tissue. All membrane-localized enzymes are coloured dark green in the image. First, dihydroxyacetone phosphate (or glycerone phosphate) from glycolysis is used by the cytosolic enzyme glycerol-3-phosphate dehydrogenase [NAD(+)] to synthesize sn-glycerol 3-phosphate. Second, the mitochondrial outer membrane enzyme glycerol-3-phosphate acyltransferase esterifies an acyl-group to the sn-1 position of sn-glycerol 3-phosphate to form 1-acyl-sn-glycerol 3-phosphate (lysophosphatidic acid or LPA). The next three steps are localized to the endoplasmic reticulum membrane. The enzyme 1-acyl-sn-glycerol-3-phosphate acyltransferase converts LPA into phosphatidic acid (1,2-diacyl-sn-glycerol 3-phosphate) by esterifying an acyl-group to the sn-2 position of the glycerol backbone. Next, magnesium-dependent phosphatidate phosphatase catalyzes the conversion of phosphatidic acid into diacylglycerol. Last, the enzyme diacylglycerol O-acyltransferase synthesizes triacylglycerol from diacylglycerol and a fatty acyl-CoA.

Proteins
Diacylglycerol O-acyltransferase 1 (Dgat1, Q9Z2A7); Glycerol-3-phosphate acyltransferase 1, mitochondrial (Gpam, Q61586); Phosphatidate phosphatase LPIN1 (Lpin1, Q91ZP3); 1-acyl-sn-glycerol-3-phosphate acyltransferase beta (Agpat2, Q8K3K7); Glycerol-3-phosphate dehydrogenase [NAD(+)], cytoplasmic (Gpd1, P13707)

Metabolites
Coenzyme A; DG(15:0/22:0/0:0); Dihydroxyacetone phosphate; Docosanoyl-CoA; Erucoyl-CoA; Glycerol 3-phosphate; Hydrogen Ion; LPA(15:0/0:0); NAD; NADH; PA(15:0/22:0); Pentadecanoyl-CoA; Phosphate; TG(15:0/22:0/22:1(13Z)); Water

Reactions
1. NADH + Dihydroxyacetone phosphate + Hydrogen Ion => NAD + Glycerol 3-phosphate; catalyst: Glycerol-3-phosphate dehydrogenase [NAD(+)], cytoplasmic (Gpd1)
2. Pentadecanoyl-CoA + Glycerol 3-phosphate => Coenzyme A + LPA(15:0/0:0); catalyst: Glycerol-3-phosphate acyltransferase 1, mitochondrial (Gpam)
3. Transport: LPA(15:0/0:0) [Mitochondrial Outer Membrane] => LPA(15:0/0:0) [Endoplasmic Reticulum Membrane]
4. Docosanoyl-CoA + LPA(15:0/0:0) => Coenzyme A + PA(15:0/22:0); catalyst: 1-acyl-sn-glycerol-3-phosphate acyltransferase beta (Agpat2)
5. PA(15:0/22:0) + Water => DG(15:0/22:0/0:0) + Phosphate; catalyst: Phosphatidate phosphatase LPIN1 (Lpin1)
6. DG(15:0/22:0/0:0) + Erucoyl-CoA => TG(15:0/22:0/22:1(13Z)) + Coenzyme A; catalyst: Diacylglycerol O-acyltransferase 1 (Dgat1)

Linked pathways
Glycolysis via Dihydroxyacetone phosphate

Pathway: De Novo Triacylglycerol Biosynthesis TG(15:0/22:0/22:1(13Z)) (SMP0065078, PW066088)